allOutput (diCenzo-GC/Rhizobium_review_article): Valine, leucine and isoleucine degradation
Organism: an organism or community that the file does not name
3 reactions and 2 genes.
The model file names no subsystems; reactions are grouped by the subsystem or pathway that their identifiers have in BiGG, VMH, KEGG or MetaCyc, so a group may be only a fragment of its pathway.

1. Isoleucine aminotransferase (rxn01575), EC 2.6.1.42
   2-Oxoglutarate + L-Isoleucine <=> L-Glutamate + 3MOP  (cytosol)
   Genes: smc00042 or smc02896
   Note: PROTEIN_ASSOCIATION:(IlvE2 or IlvE1);KEGG_RID:R02199;PROTEIN_CLASS:2.6.1.42;SUPPORT_LEVEL:Predicted;REFERENCES:;Mutants of either just ilvE2 or ilvE1 are prototrophs (de las Nieves Peltzer et al 2008), and so both may catalyze this reaction.

2. Valine aminotransferase (rxn00903), EC 2.6.1.42, 2.6.1.6
   2-Oxoglutarate + L-Valine <=> L-Glutamate + 3-Methyl-2-oxobutanoate  (cytosol)
   Genes: smc00042 or smc02896
   Note: PROTEIN_ASSOCIATION:(IlvE2 or IlvE1);KEGG_RID:R01214;PROTEIN_CLASS:2.6.1.6;SUPPORT_LEVEL:Predicted;REFERENCES:;Mutants of either just ilvE2 or ilvE1 are prototrophs (de las Nieves Peltzer et al 2008), and so both may catalyze this reaction

3. Leucine aminotransferase (rxn00806), EC 2.6.1.42, 2.6.1.6, 2.6.1.67
   2-Oxoglutarate + L-Leucine <=> L-Glutamate + 4MOP  (cytosol)
   Genes: smc00042 or smc02896
   Note: PROTEIN_ASSOCIATION:(IlvE2 or IlvE1);KEGG_RID:R01090;PROTEIN_CLASS:2.6.1.6;SUPPORT_LEVEL:Predicted;REFERENCES:;Mutants of either just ilvE2 or ilvE1 are prototrophs (de las Nieves Peltzer et al 2008), and so both may catalyze this reaction